EMBL GEMs Enterococcus asini ATCC 700915: Cofactor and Prosthetic Group Biosynthesis
Organism: Enterococcus asini ATCC 700915
73 reactions and 53 genes.
The model file names no subsystems; reactions are grouped by the subsystem or pathway that their identifiers have in BiGG, VMH, KEGG or MetaCyc, so a group may be only a fragment of its pathway.

- Apoprotein + Coenzyme A → Acyl carrier protein + H+ + Adenosine 3',5'-bisphosphate in the cytosol. Acyl-carrier protein synthase (EC 2.7.8.7), encoded by acpS.
- 4-amino-4-deoxychorismate → 4-Aminobenzoate + H+ + Pyruvate in the cytosol. 4-aminobenzoate synthase (EC 4.1.3.38), encoded by mltG.
- 4-Aminobenzoate + 6-hydroxymethyl-dihydropterin pyrophosphate → Dihydropteroate + Diphosphate in the cytosol. Dihydropteroate synthase (EC 2.5.1.15), encoded by folP.
- ATP + Dihydropteroate + L-Glutamate → ADP + 7,8-Dihydrofolate + H+ + Phosphate in the cytosol. Dihydrofolate synthase (EC 6.3.2.17), encoded by folP or I579_RS06950.
- 7,8-Dihydrofolate + H+ + Nicotinamide adenine dinucleotide phosphate - reduced ⇌ Nicotinamide adenine dinucleotide phosphate + 5,6,7,8-Tetrahydrofolate in the cytosol. Dihydrofolate reductase (EC 1.5.1.3), encoded by I579_RS00395 or I579_RS08880.
- 2-Demethylmenaquinol 8 + S-Adenosyl-L-methionine → S-Adenosyl-L-homocysteine + H+ + Menaquinol 8 in the cytosol. S-adenosylmethione:2-demthylmenaquinole methyltransferase (menaquinone 8) (EC 2.1.1.163), no gene assigned.
- Dethiobiotin + 2 Sulfur ⇌ Biotin + Hydrogen sulfide in the cytosol. Biotin synthase (EC 2.8.1.6), no gene assigned.
- Oxidized glutathione + H+ + Nicotinamide adenine dinucleotide phosphate - reduced ⇌ 2 Reduced glutathione + Nicotinamide adenine dinucleotide phosphate in the cytosol. Glutathione oxidoreductase (EC 1.8.1.7), encoded by I579_RS11325 or I579_RS05220.
- Formaldehyde + Reduced glutathione ⇌ Hydroxymethylglutathione in the cytosol. Formaldehyde glutathione ligase (spontaneous) (EC 4.4.1.22), spontaneous (no gene).
- Hydroxymethylglutathione + Nicotinamide adenine dinucleotide ⇌ S-Formylglutathione + H+ + Nicotinamide adenine dinucleotide - reduced in the cytosol. Formaldehyde dehydrogenase (EC 1.1.1, 1.1.1.284), no gene assigned.
- S-Formylglutathione + H2O → Formate + Reduced glutathione + H+ in the cytosol. S-Formylglutathione hydralase (EC 3.1.2.12), encoded by I579_RS02670 or I579_RS06100.
- GTP + H2O → 2-Amino-4-hydroxy-6-(erythro-1,2,3-trihydroxypropyl)dihydropteridine triphosphate + Formate + H+ in the cytosol. GTP cyclohydrolase I (EC 3.5.4.16), encoded by WP_081633673.1.
- 2-Amino-4-hydroxy-6-(erythro-1,2,3-trihydroxypropyl)dihydropteridine triphosphate + H2O → Dihydroneopterin monophosphate + H+ + Diphosphate in the cytosol. Dihydroneopterin triphosphate pyrophosphatase (EC 3.6.1.67), encoded by I579_RS02600 or I579_RS10075 or I579_RS04135 or I579_RS03200.
- Dihydroneopterin monophosphate + H2O → Dihydroneopterin + Phosphate in the cytosol. Dihydroneopterin monophosphate dephosphorylase (EC 3.6.1.-), encoded by I579_RS10075 or I579_RS03200.
- Dihydroneopterin ⇌ 6-hydroxymethyl dihydropterin + Glycolaldehyde in the cytosol. Dihydroneopterin aldolase reversible (EC 4.1.2.25), encoded by folB.
- 6-hydroxymethyl dihydropterin + ATP → 6-hydroxymethyl-dihydropterin pyrophosphate + AMP + H+ in the cytosol. 6-hydroxymethyl-dihydropterin pyrophosphokinase (EC 2.7.6.3), encoded by folK.
- ATP + GTP → AMP + Guanosine 3'-diphosphate 5'-triphosphate + H+ in the cytosol. GTP diphosphokinase (EC 2.7.6.5), encoded by yjbM or I579_RS05380.
- Guanosine 3'-diphosphate 5'-triphosphate + H2O → GTP + Diphosphate in the cytosol. Guanosine 3'-diphosphate 5'-triphosphate 3'-diphosphatase (EC 3.1.7.2), no gene assigned.
- 4-Methyl-5-(2-hydroxyethyl)-thiazole + ATP → 4-Methyl-5-(2-phosphoethyl)-thiazole + ADP + H+ in the cytosol. Hydroxyethylthiazole kinase (EC 2.7.1.50), encoded by thiM.
- 2-Methyl-4-amino-5-hydroxymethylpyrimidine diphosphate + 4-Methyl-5-(2-phosphoethyl)-thiazole + H+ → Diphosphate + Thiamin monophosphate in the cytosol. Thiamine-phosphate diphosphorylase (EC 2.5.1.3), encoded by thiE or thiD.
- ATP + Thiamin monophosphate → ADP + Thiamine diphosphate in the cytosol. Thiamine-phosphate kinase (EC 2.7.4.16), no gene assigned.
- H2O + Thiamine diphosphate → H+ + Phosphate + Thiamin monophosphate in the cytosol. Thiamin pyrophosphatase (EC 3.6.1.15), encoded by I579_RS02600.
- 2 H2O + Thiamine diphosphate → H+ + 2 Phosphate + Thiamin in the cytosol. Acidphosphatase (EC 3.1.3.2), no gene assigned.
- 4-Amino-5-hydroxymethyl-2-methylpyrimidine + ATP → 4-Amino-2-methyl-5-phosphomethylpyrimidine + ADP + H+ in the cytosol. Hydroxymethylpyrimidine kinase (ATP) (EC 2.7.1.49), encoded by thiD or thiD.
- 4-Amino-2-methyl-5-phosphomethylpyrimidine + ATP → 2-Methyl-4-amino-5-hydroxymethylpyrimidine diphosphate + ADP in the cytosol. Phosphomethylpyrimidine kinase (EC 2.7.4.7), encoded by thiD or thiD.
- 2-Methyl-4-amino-5-hydroxymethylpyrimidine diphosphate + H2O → 4-Amino-2-methyl-5-phosphomethylpyrimidine + H+ + Phosphate in the cytosol. 2-Methyl-4-amino-5-hydroxymethylpyrimidine diphosphatase, encoded by I579_RS02600 or I579_RS00265.
- Isopentenyl diphosphate ⇌ Dimethylallyl diphosphate in the cytosol. Isopentenyl-diphosphate D-isomerase (EC 5.3.3.2), encoded by fni.
- Dimethylallyl diphosphate + Isopentenyl diphosphate → Geranyl diphosphate + Diphosphate in the cytosol. Dimethylallyltranstransferase (EC 2.5.1.1), encoded by I579_RS07935.
- Geranyl diphosphate + Isopentenyl diphosphate → Farnesyl diphosphate + Diphosphate in the cytosol. Geranyltranstransferase (EC 2.5.1.10), encoded by I579_RS07935.
- Farnesyl diphosphate + 5 Isopentenyl diphosphate → All-trans-Octaprenyl diphosphate + 5 Diphosphate in the cytosol. Octaprenyl pyrophosphate synthase (EC 2.5.1.90), no gene assigned.
- 1,4-Dihydroxy-2-naphthoate + All-trans-Octaprenyl diphosphate → 2-Demethylmenaquinone 8 + CO2 + H+ + Diphosphate in the cytosol. 1,4-dihydroxy-2-naphthoate octaprenyltransferase, encoded by menA.
- H+ + Octanoyl-ACP (n-C8:0ACP) → Acyl carrier protein + Octanoate (protein bound) in the cytosol. Lipoyl(octanoyl) transferase, no gene assigned.
- [4Fe-4S] iron-sulfur cluster + 2 S-Adenosyl-L-methionine + H+ + Nicotinamide adenine dinucleotide + Octanoate (protein bound) → [2Fe-2S] iron-sulfur cluster + 2 5'-Deoxyadenosine + 2 Fe2+ + Lipoate (protein bound) + 2 L-Methionine + Nicotinamide adenine dinucleotide - reduced in the cytosol. Lipoate synthase, no gene assigned.
- [2Fe-2S] iron-sulfur cluster + S-Adenosyl-L-methionine + Dethiobiotin → [2Fe-1S] desulfurated iron-sulfur cluster + Biotin + 5'-Deoxyadenosine + H+ + L-Methionine in the cytosol. Biotin synthase, no gene assigned.
- [2Fe-1S] desulfurated iron-sulfur cluster + IscS with bound sulfur + IscU scaffold protein → 4 H+ + IscS sulfur acceptor protein + IscU with bound [2Fe-2S] cluster in the cytosol. ISC [2Fe-2S] regeneration, encoded by I579_RS02500 and sufU.
- L-Cysteine + IscS sulfur acceptor protein → L-Alanine + IscS with bound sulfur in the cytosol. ISC Cysteine desulfuration, encoded by I579_RS02500.
- L-Alanine + Pyridoxal 5'-phosphate → Pyridoxamine 5'-phosphate + Pyruvate in the cytosol. Alanine transaminase, encoded by glyA.
- H2O + Pyridoxamine 5'-phosphate → Phosphate + Pyridoxamine in the cytosol. Hypothetical enyme (EC 3.1.3.74), encoded by I579_RS06735.
- H2O + O2 + Pyridoxamine 5'-phosphate → Hydrogen peroxide + Ammonium + Pyridoxal 5'-phosphate in the cytosol. Pyridoxamine 5'-phosphate oxidase (EC 1.4.3.5), no gene assigned.
- D-Alanine + Pyridoxal 5'-phosphate → Pyridoxamine 5'-phosphate + Pyruvate in the cytosol. D-alanine transaminase, encoded by glyA.
- Flavin adenine dinucleotide reduced + 2 Fe2+ + 2 IscS with bound sulfur + IscU with bound [2Fe-2S] cluster → Flavin adenine dinucleotide oxidized + 6 H+ + 2 IscS sulfur acceptor protein + IscU with two bound [2Fe-2S] clusters in the cytosol. ISC [2Fe-2S] Synthesis II, no gene assigned.
- Flavin adenine dinucleotide reduced + 2 H+ + IscU with two bound [2Fe-2S] clusters → Flavin adenine dinucleotide oxidized + IscU with bound [4Fe-4S] cluster in the cytosol. ISC [4Fe-4S] Reduction, encoded by sufU.
- 4 H+ + IscU with bound [4Fe-4S] cluster → [4Fe-4S] iron-sulfur cluster + IscU scaffold protein in the cytosol. ISC [4Fe-4S] Transfer, no gene assigned.
- 5'-Deoxyadenosine + H2O → 5'-deoxyribose + Adenine in the cytosol. 5'-deoxyadenosine nuclosidase, encoded by I579_RS05450.
- Fe2+ + Sirohydrochlorin → 3 H+ + Siroheme in the cytosol. Sirohydrochlorin ferrochelatase (EC 4.99.1.4), encoded by I579_RS12300.
- H2O + Nicotinamide adenine dinucleotide → AMP + 2 H+ + NMN in the cytosol. NAD diphosphatase (EC 3.6.1.9), encoded by ligA.
- ATP + H+ + NMN → Nicotinamide adenine dinucleotide + Diphosphate in the cytosol. Nicotinamide-nucleotide adenylyltransferase (EC 2.7.7.18), encoded by I579_RS10795.
- ATP + Nicotinamide adenine dinucleotide → ADP + H+ + Nicotinamide adenine dinucleotide phosphate in the cytosol. NAD kinase (EC 2.7.1.23), encoded by WP_010752968.1.
- H2O + Nicotinamide adenine dinucleotide phosphate → Nicotinamide adenine dinucleotide + Phosphate in the cytosol. NADP phosphatase (EC 3.1.3.-), no gene assigned.
- ATP + Deamino-NAD+ + Ammonium → AMP + H+ + Nicotinamide adenine dinucleotide + Diphosphate in the cytosol. NAD synthase (nh3) (EC 6.3.1.5), encoded by nadE or mnmA.
- H2O + Nicotinamide → Nicotinate + Ammonium in the cytosol. Nicotinamidase (EC 3.5.1.19), encoded by I579_RS01030 or I579_RS05455.
- O-Succinylbenzoyl-CoA → Coenzyme A + 1,4-Dihydroxy-2-naphthoate in the cytosol. Naphthoate synthase (EC 4.1.3.36), no gene assigned.
- ATP + H+ + Octanoate (n-C8:0) → AMP + Octanoate (protein bound) + Diphosphate in the cytosol. Octanoate non-lipoylated apo domain ligase, encoded by I579_RS07750.
- ATP + (R)-Pantothenate → D-4'-Phosphopantothenate + ADP + H+ in the cytosol. Pantothenate kinase (EC 2.7.1.33), encoded by coaA.
- D-4'-Phosphopantothenate + CTP + L-Cysteine → N-((R)-4-Phosphopantothenoyl)-L-cysteine + CMP + H+ + Diphosphate in the cytosol. Phosphopantothenate-cysteine ligase (EC 6.3.2.5), encoded by coaC or coaB.
- N-((R)-4-Phosphopantothenoyl)-L-cysteine + H+ → CO2 + Pantetheine 4'-phosphate in the cytosol. Phosphopantothenoylcysteine decarboxylase (EC 4.1.1.36), encoded by coaC or coaB.
- ATP + H+ + Pantetheine 4'-phosphate → Dephospho-CoA + Diphosphate in the cytosol. Pantetheine-phosphate adenylyltransferase (EC 2.7.7.3), encoded by coaD.
- ATP + Dephospho-CoA → ADP + Coenzyme A + H+ in the cytosol. Dephospho-CoA kinase (EC 2.7.1.24), encoded by coaE.
- ATP + Pyridoxal → ADP + H+ + Pyridoxal 5'-phosphate in the cytosol. Pyridoxal kinase (EC 2.7.1.35), no gene assigned.
- ATP + Riboflavin → ADP + FMN + H+ in the cytosol. Riboflavin kinase (EC 2.7.1.26), encoded by ribF.
- ATP + FMN + H+ → Flavin adenine dinucleotide oxidized + Diphosphate in the cytosol. FMN adenylyltransferase (EC 2.7.7.2), encoded by ribF.
- FMN + H+ + Nicotinamide adenine dinucleotide - reduced → Reduced FMN + Nicotinamide adenine dinucleotide in the cytosol. FMN reductase (EC 1.5.1.42), encoded by I579_RS07620 or I579_RS07565 or WP_034810446.1.
- FMN + H+ + Nicotinamide adenine dinucleotide phosphate - reduced → Reduced FMN + Nicotinamide adenine dinucleotide phosphate in the cytosol. FMN reductase (EC 1.5.1.39), encoded by I579_RS07620 or I579_RS07565.
- L-Glutamate 1-semialdehyde ⇌ 5-Amino-4-oxopentanoate in the cytosol. Glutamate-1-semialdehyde aminotransferase (EC 5.4.3.8), no gene assigned.
- 2 5-Amino-4-oxopentanoate → H+ + 2 H2O + Porphobilinogen in the cytosol. Porphobilinogen synthase (EC 4.2.1.24), no gene assigned.
- H2O + 4 Porphobilinogen → Hydroxymethylbilane + 4 Ammonium in the cytosol. Hydroxymethylbilane synthase (EC 4.3.1.8), encoded by hemC.
- Hydroxymethylbilane → H2O + Uroporphyrinogen III in the cytosol. Uroporphyrinogen-III synthase (EC 4.2.1.75), no gene assigned.
- 2 S-Adenosyl-L-methionine + Uroporphyrinogen III → 2 S-Adenosyl-L-homocysteine + Dihydrosirohydrochlorin + H+ in the cytosol. Uroporphyrinogen methyltransferase (EC 2.1.1.107), encoded by I579_RS12300.
- Dihydrosirohydrochlorin + Nicotinamide adenine dinucleotide → H+ + Nicotinamide adenine dinucleotide - reduced + Sirohydrochlorin in the cytosol. Sirohydrochlorin dehydrogenase (NAD) (EC 1.3.1.76), encoded by I579_RS12300.
- L-Glutamyl-tRNA(Glu) + H+ + Nicotinamide adenine dinucleotide phosphate - reduced → L-Glutamate 1-semialdehyde + Nicotinamide adenine dinucleotide phosphate + TRNA (Glu) in the cytosol. Glutamyl-tRNA reductase (EC 1.2.1.70), no gene assigned.
- ATP + L-Glutamate + TRNA (Glu) → AMP + L-Glutamyl-tRNA(Glu) + Diphosphate in the cytosol. Glutamyl-tRNA synthetase (EC 6.1.1.24), encoded by gltX.
- H2O + Pyridoxine 5'-phosphate → Phosphate + Pyridoxine in the cytosol. Pyridoxine 5-phosphate phosphatase (EC 3.1.3.74), encoded by I579_RS06735 or I579_RS05085 or I579_RS04890.
- ATP + Pyridoxine → ADP + H+ + Pyridoxine 5'-phosphate in the cytosol. Pyridoxine kinase (EC 2.7.1.35), no gene assigned.